Streptococcus_criceti_MAG_01__testmultiplegenomes_RAST_fbamodel_SEED_model (TheMEMOLab/SalmonMicrobialGenomeAtlas_SMGA): Lipopolysaccharide biosynthesis
Organism: Streptococcus criceti
16 reactions and 2 genes.
The model file names no subsystems; reactions are grouped by the subsystem or pathway that their identifiers have in BiGG, VMH, KEGG or MetaCyc, so a group may be only a fragment of its pathway.

1. 3 Hydroxytetradecanoly acyl carrier protein UDP N acetyl glucosamine 3 O 3 hydroxytetradecanoyltransferase, EC 2.3.1.129
   UDP-N-acetylglucosamine + H+ + HMA → UDP-3-O-(beta-hydroxymyristoyl)-N-acetylglucosamine + ACP  (cytosol_0)
   Genes: Streptococcus_criceti_MAG_01__testmultiplegenomes.RAST.CDS.997 or Streptococcus_criceti_MAG_01__testmultiplegenomes.RAST.CDS.130

2. UDP 3 O 3R 3 hydroxymyristoyl N acetylglucosamine amidohydrolase, EC 3.5.1.108
   H2O + UDP-3-O-(beta-hydroxymyristoyl)-N-acetylglucosamine → UDP-3-O-(beta-hydroxymyristoyl)-D-glucosamine + Acetate  (cytosol_0)
   Genes: unknown gene

3. 3R 3 hydroxymyristoyl acyl carrier protein UDP 3 O 3R 3 hydroxymyristoyl alpha D glucosamine N acetyltransferase, EC 2.3.1.191
   UDP-3-O-(beta-hydroxymyristoyl)-D-glucosamine + HMA → ACP + UDP-2,3-bis(3-hydroxytetradecanoyl)glucosamine  (cytosol_0)
   Genes: unknown gene

4. UDP 2 3 bis3R 3 hydroxymyristoyl alpha D glucosamine 2 3 bis3R 3 hydroxymyristoyl beta D glucosaminyl 1 phosphate phosphohydrolase, EC 3.6.1.54
   H2O + UDP-2,3-bis(3-hydroxytetradecanoyl)glucosamine → Lipid X + UMP + 2 H+  (cytosol_0)
   Genes: unknown gene

5. UDP 2 3 bis3 hydroxytetradecanoylglucosamine 2 3 bis 3 hydroxytetradecanoyl alpha D glucosaminyl 1 phosphate 2 3 bis3 hydroxytetradecanoyl glucosaminyltransferase, EC 2.4.1.182
   Lipid X + UDP-2,3-bis(3-hydroxytetradecanoyl)glucosamine → UDP + Lipid A disaccharide  (cytosol_0)
   Genes: unknown gene

6. ATP 2 3 2 3 tetrakis3 hydroxytetradecanoyl D glucosaminyl beta D 1 6 glucosaminyl alpha phosphate 4 O phosphotransferase, EC 2.7.1.130
   Lipid A disaccharide + ATP → H+ + ADP + Lipid IV(A)  (cytosol_0)
   Genes: unknown gene

7. CMP 3 deoxy D manno oct 2 ulosonate lipid IVA 3 deoxy D manno oct 2 ulosonate transferase, EC 2.4.99.12
   CMP-KDO + Lipid IV(A) → H+ + KDO-lipid IV(A) + CMP  (cytosol_0)
   Genes: unknown gene

8. CMP 3 deoxy D manno oct 2 ulosonate KDO lipid IVA 3 deoxy D manno oct 2 ulosonate transferase, EC 2.4.99.13
   KDO-lipid IV(A) + CMP-KDO → kdo2-lipid iva + CMP + H+  (cytosol_0)
   Genes: unknown gene

9. Endotoxin Synthesis (lauroyl transferase), EC 2.3.1.-, 2.3.1.241
   kdo2-lipid iva + Dodecanoyl-ACP → ACP + Lauroyl-KDO2-lipid IV(A)  (cytosol_0)
   Genes: unknown gene

10. Endotoxin Synthesis (myristoyl transferase), EC 2.3.1.-
   Lauroyl-KDO2-lipid IV(A) + Myristoyl-ACP → kdo2-lipid a + ACP  (cytosol_0)
   Genes: unknown gene

11. D glycero beta D manno heptose 7 phosphate aldose ketose isomerase, EC 5.3.1.28
   Sedoheptulose7-phosphate → D-Glycero-D-manno-heptose7-phosphate  (cytosol_0)
   Genes: unknown gene

12. ATP D glycero beta D manno heptose 7 phosphate 1 phosphotransferase, EC 2.7.1.167
   ATP + D-Glycero-D-manno-heptose7-phosphate → H+ + ADP + D-Glycero-D-manno-heptose1-7-bisphosphate  (cytosol_0)
   Genes: unknown gene

13. D glycero beta D manno heptose 1 7 bisphosphate 7 phosphohydrolase, EC 3.1.3.82
   H2O + D-Glycero-D-manno-heptose1-7-bisphosphate → Phosphate + D-Glycero-D-manno-heptose1-phosphate  (cytosol_0)
   Genes: unknown gene

14. ATP D glycero beta D manno heptose 1 phosphate adenylyltransferase, EC 2.7.7.70
   ATP + D-Glycero-D-manno-heptose1-phosphate → PPi + ADP-D-glycero-D-manno-heptose  (cytosol_0)
   Genes: unknown gene

15. ADP-D-glycero-D-manno-heptose 6-epimerase, EC 5.1.3.20
   ADP-D-glycero-D-manno-heptose → ADP-L-glycero-D-manno-heptose  (cytosol_0)
   Genes: unknown gene

16. CTP:3-deoxy-D-manno-octulosonate cytidylyltransferase, EC 2.7.7.38
   KDO + CTP → PPi + CMP-KDO + H+  (cytosol_0)
   Genes: unknown gene

Genes: Streptococcus_criceti_MAG_01__testmultiplegenomes.RAST.CDS.997, Streptococcus_criceti_MAG_01__testmultiplegenomes.RAST.CDS.130